One subsystem of KBase model GCF_000178975.2, a genome-scale metabolic model of Granulicella tundricola MP5ACTX9: 6 reactions and 11 genes.
The model file names no subsystems; reactions are grouped by the subsystem or pathway that their identifiers have in BiGG, VMH, KEGG or MetaCyc, so a group may be only a fragment of its pathway.

- H2O + LACT <=> D-Glucose + Galactose in the cytosol. Lactose galactohydrolase (EC 3.2.1.108, 3.2.1.23), encoded by ACIX9_RS19970 and ACIX9_RS20490 and ACIX9_RS19855 and ACIX9_RS24130 and ACIX9_RS06135 and ACIX9_RS00735 and ACIX9_RS09675 and ACIX9_RS03825 and ACIX9_RS19285. KEGG R06114.
- H2O + Maltopentaose <=> D-Glucose + Maltotetraose in the cytosol. Maltodextrin glucosidase (maltopentaose), encoded by ACIX9_RS00990.
- H2O + Maltohexaose <=> D-Glucose + Maltopentaose in the cytosol. Maltodextrin glucosidase (maltohexaose), encoded by ACIX9_RS00990.
- H2O + Maltotetraose <=> D-Glucose + Amylotriose in the cytosol. Maltodextrin glucosidase (maltotetraose), encoded by ACIX9_RS00990.
- H2O + Maltoheptaose <=> D-Glucose + Maltohexaose in the cytosol. Maltodextrin glucosidase (maltoheptaose), encoded by ACIX9_RS00990.
- Maltose + Maltohexaose <=> D-Glucose + Maltoheptaose in the cytosol. Amylomaltase (maltohexaose) (EC 2.4.1.25), encoded by ACIX9_RS06030.

Genes: ACIX9_RS00990, ACIX9_RS19970, ACIX9_RS20490, ACIX9_RS19855, ACIX9_RS24130, ACIX9_RS06135, ACIX9_RS00735, ACIX9_RS09675, ACIX9_RS03825, ACIX9_RS19285, ACIX9_RS06030

Subsystem: Alternate Carbon Metabolism